One subsystem of ZS_bin_16_pep (JianfengLiu1/Biohydrogen_GEMs_iMeta), a genome-scale metabolic model of an organism or community that the file does not name: 3 reactions.
The model file names no subsystems; reactions are grouped by the subsystem or pathway that their identifiers have in BiGG, VMH, KEGG or MetaCyc, so a group may be only a fragment of its pathway.

reaction | equation | compartment | EC | gene rule | PMID
PIBT | Isobutyryl-CoA + Phosphate → CoA + Isobutanoylphosphate | cytosol | - | - | -
SR3 | ADP + H+ + Isobutanoylphosphate → ATP + Isobutyric acid | cytosol | - | - | -
SR5 | Glycine betaine + Phosphate + Reduced thioredoxin + H+ → Acetyl phosphate + H2O + Trimethylamine + Oxidized thioredoxin | cytosol | - | - | -

Subsystem: Stickland Reaction